MegaModel for Pirellula_B from 4 members (ModelSEED/MicrobiomeNotebooks): Taurine and hypotaurine metabolism
Organism: an organism or community that the file does not name
5 reactions and 1 gene.
The model file names no subsystems; reactions are grouped by the subsystem or pathway that their identifiers have in BiGG, VMH, KEGG or MetaCyc, so a group may be only a fragment of its pathway.

- ATP + Acetate <=> Acetylphosphate + ADP in the cytosol. ATP:acetate phosphotransferase (EC 2.7.2.1, 2.7.2.15), encoded by stroublescreek_2019_sw_WHONDRS-S19S_0089_B_bin.110.RAST.CDS.1846.
- Sulfite + Acetylphosphate => Phosphate + Sulfoacetaldehyde in the cytosol. acetyl-phosphate:sulfite S-acetyltransferase (acyl-phosphate hydrolysing, 2-oxoethyl-forming) (EC 2.3.3.15), no gene assigned.
- H+ + L-Cysteate => CO2 + Taurine in the cytosol. 3-Sulfo-L-alanine carboxy-lyase (taurine-forming) (EC 4.1.1.-, 4.1.1.15, 4.1.1.29), no gene assigned.
- Taurine + 2 Cytochrome c3+ + H2O => 2 Cytochrome c2+ + NH3 + 2 H+ + Sulfoacetaldehyde in the cytosol. Taurine:ferricytochrome-c oxidoreductase (deaminating) (EC 1.4.2.-), no gene assigned.
- Phosphate + Acetyl-CoA => CoA + Acetylphosphate in the cytosol. acetyl-CoA:phosphate acetyltransferase (EC 2.3.1.8), no gene assigned.